E. coli iJR904 (bioasp/meneco-pp): Cofactor and Prosthetic Group Biosynthesis
Organism: an organism or community that the file does not name
83 reactions.
The model file names no subsystems; reactions are grouped by the subsystem or pathway that their identifiers have in BiGG, VMH, KEGG or MetaCyc, so a group may be only a fragment of its pathway.

- Adenosyl cobinamide phosphate + GTP C10H12N5O14P3 + H+ -> Adenosine-GDP-cobinamide + Diphosphate in the cytosol. Adenosyl cobinamide phosphate guanyltransferase (EC 2.7.7.62), no gene assigned.
- Adenosine-GDP-cobinamide + N1-(alpha-D-ribosyl)-5,6-dimethylbenzimidazole -> H+ + GMP C10H12N5O8P + Adenosylcobalamin in the cytosol. Adenosylcobalamin 5'-phosphate synthase (EC 2.7.8.26), no gene assigned.
- ATP C10H12N5O13P3 + Cob(I)alamin + H2O <-> Adenosylcobalamin + Diphosphate + Phosphate in the cytosol. Cob(I)alamin adenosyltransferase (EC 2.5.1.17), no gene assigned.
- Apoprotein + CoA -> H+ + ACP + Adenosine 3',5'-bisphosphate in the cytosol. Acyl-carrier protein synthase (EC 2.7.8.7), no gene assigned.
- 4-amino-4-deoxychorismate -> Pyruvate + H+ + 4-Aminobenzoate in the cytosol. 4-aminobenzoate synthase (EC 4.1.3.38), no gene assigned.
- Glyceraldehyde 3-phosphate + H+ + Pyruvate -> CO2 + 1-deoxy-D-xylulose 5-phosphate in the cytosol. 1-deoxy-D-xylulose 5-phosphate synthase (EC 2.2.1.7), no gene assigned.
- 1-deoxy-D-xylulose 5-phosphate + H+ + NADPH -> NADP+ + 2-C-methyl-D-erythritol 4-phosphate in the cytosol. 1-deoxy-D-xylulose reductoisomerase (EC 1.1.1.267), no gene assigned.
- 2-C-methyl-D-erythritol 4-phosphate + CTP C9H12N3O14P3 + H+ -> 4-(cytidine 5'-diphospho)-2-C-methyl-D-erythritol + Diphosphate in the cytosol. 2-C-methyl-D-erythritol 4-phosphate cytidylyltransferase (EC 2.7.7.60), no gene assigned.
- 4-(cytidine 5'-diphospho)-2-C-methyl-D-erythritol + ATP C10H12N5O13P3 -> ADP C10H12N5O10P2 + H+ + 2-phospho-4-(cytidine 5'-diphospho)-2-C-methyl-D-erythritol in the cytosol. 4-(cytidine 5'-diphospho)-2-C-methyl-D-erythritol kinase (EC 2.7.1.148), no gene assigned.
- 1-deoxy-D-xylulose 5-phosphate + NAD+ + O-Phospho-4-hydroxy-L-threonine -> CO2 + H+ + 2 H2O + Phosphate + Pyridoxine 5'-phosphate + NADH in the cytosol. Pyridoxine 5'-phosphate synthase, no gene assigned.
- H2O + Pyridoxine 5'-phosphate -> Pyridoxine + Phosphate in the cytosol. Pyridoxine 5-phosphate phosphatase (EC 3.1.3.74), no gene assigned.
- ATP C10H12N5O13P3 + cys-L + 1-deoxy-D-xylulose 5-phosphate + tyr-L -> H+ + 4-Hydroxy-benzyl alcohol + AMP C10H12N5O7P + 4-Methyl-5-(2-phosphoethyl)-thiazole + CO2 + ala-L + H2O + Diphosphate in the cytosol. Thiazole phosphate synthesis, no gene assigned.
- 2-Methyl-4-amino-5-hydroxymethylpyrimidine diphosphate + 4-Methyl-5-(2-phosphoethyl)-thiazole + H+ -> Thiamin monophosphate + Diphosphate in the cytosol. Thiamine-phosphate diphosphorylase (EC 2.5.1.3), no gene assigned.
- ala-L + Pyridoxal 5'-phosphate -> Pyruvate + Pyridoxamine 5'-phosphate in the cytosol. Alanine transaminase, no gene assigned.
- H2O + Pyridoxamine 5'-phosphate -> Pyridoxamine + Phosphate in the cytosol. Hypothetical enyme (EC 3.1.3.74), no gene assigned.
- ATP C10H12N5O13P3 + Pyridoxamine -> Pyridoxamine 5'-phosphate + ADP C10H12N5O10P2 + H+ in the cytosol. Pyridoxamine kinase (EC 2.7.1.35), no gene assigned.
- H2O + O2 + Pyridoxamine 5'-phosphate -> Hydrogen peroxide + Pyridoxal 5'-phosphate + Ammonium in the cytosol. Pyridoxamine 5'-phosphate oxidase (EC 1.4.3.5), no gene assigned.
- ala-D + Pyridoxal 5'-phosphate -> Pyruvate + Pyridoxamine 5'-phosphate in the cytosol. D-alanine transaminase, no gene assigned.
- H2O + Pyridoxal 5'-phosphate -> Pyridoxal + Phosphate in the cytosol. Pyridoxal 5-phosphate phosphatase (EC 3.1.3.74), no gene assigned.
- ATP C10H12N5O13P3 + Pyridoxal -> ADP C10H12N5O10P2 + H+ + Pyridoxal 5'-phosphate in the cytosol. Pyridoxal kinase (EC 2.7.1.35), no gene assigned.
- ala-L + H+ + Pimeloyl-CoA <-> CO2 + CoA + 8-Amino-7-oxononanoate in the cytosol. 8-amino-7-oxononanoate synthase (EC 2.3.1.47), no gene assigned.
- 8-Amino-7-oxononanoate + S-Adenosyl-L-methionine <-> 7,8-Diaminononanoate + S-Adenosyl-4-methylthio-2-oxobutanoate in the cytosol. Adenosylmethionine-8-amino-7-oxononanoate transaminase (EC 2.6.1.62), no gene assigned.
- cys-L + Dethiobiotin <-> 2 H+ + ala-L + Biotin in the cytosol. Biotin synthase (ala-L producing), no gene assigned.
- 2-Demethylmenaquinone 8 + S-Adenosyl-L-methionine -> H+ + Menaquinone 8 + S-Adenosyl-L-homocysteine in the cytosol. S-adenosylmethione:2-demethylmenaquinone methyltransferase, no gene assigned.
- asp-L + Menaquinone 8 -> Menaquinol 8 + Iminoaspartate in the cytosol. L-aspartate oxidase, no gene assigned.
- 5-amino-1-(5-phospho-D-ribosyl)imidazole + H2O -> 4 H+ + 4-Amino-2-methyl-5-phosphomethylpyrimidine + 2 Formate in the cytosol. 4-amino-2-methyl-5-phosphomethylpyrimidine synthetase, no gene assigned.
- 4-Amino-2-methyl-5-phosphomethylpyrimidine + ATP C10H12N5O13P3 -> ADP C10H12N5O10P2 + 2-Methyl-4-amino-5-hydroxymethylpyrimidine diphosphate in the cytosol. Phosphomethylpyrimidine kinase (EC 2.7.4.7), no gene assigned.
- asp-L + Ubiquinone-8 -> Iminoaspartate + Ubiquinol-8 in the cytosol. L-aspartate oxidase, no gene assigned.
- asp-L + O2 -> Hydrogen peroxide + Iminoaspartate in the cytosol. L-aspartate oxidase (EC 1.4.3.16), no gene assigned.
- D-biotin d-sulfoxide + H+ + NADH -> H2O + Biotin + NAD+ in the cytosol. Biotin sulfoxide reductase, no gene assigned.
- ATP C10H12N5O13P3 + Cobinamide + H2O <-> Adenosyl cobinamide + Diphosphate + Phosphate in the cytosol. Cobinamide adenyltransferase, no gene assigned.
- Chorismate -> Pyruvate + 4-Hydroxybenzoate in the cytosol. Chorismate pyruvate lyase (EC 4.1.3.40), no gene assigned.
- 4-Hydroxybenzoate + All-trans-Octaprenyl diphosphate -> 3-Octaprenyl-4-hydroxybenzoate + Diphosphate in the cytosol. Hydroxybenzoate octaprenyltransferase (EC 2.5.1.39), no gene assigned.
- 3-Octaprenyl-4-hydroxybenzoate + H+ -> CO2 + 2-Octaprenylphenol in the cytosol. Octaprenyl-hydroxybenzoate decarboxylase (EC 4.1.1.98), no gene assigned.
- ru5p-D -> H+ + 3,4-dihydroxy-2-butanone 4-phosphate + Formate in the cytosol. 3,4-Dihydroxy-2-butanone-4-phosphate synthase (EC 4.1.99.12), no gene assigned.
- 4-(1-D-Ribitylamino)-5-aminouracil + 3,4-dihydroxy-2-butanone 4-phosphate -> 6,7-Dimethyl-8-(1-D-ribityl)lumazine + 2 H2O + Phosphate in the cytosol. Riboflavin synthase (EC 2.5.1.78, 2.5.1.9), no gene assigned.
- ATP C10H12N5O13P3 + Dihydropteroate + glu-L -> ADP C10H12N5O10P2 + 7,8-Dihydrofolate + Phosphate in the cytosol. Dihydrofolate synthase (EC 6.3.2.12, 6.3.2.17), no gene assigned.
- 7,8-Dihydrofolate + H+ + NADPH <-> NADP+ + 5,6,7,8-Tetrahydrofolate in the cytosol. Dihydrofolate reductase (EC 1.5.1.3), no gene assigned.
- D-Erythrose 4-phosphate + H2O + NAD+ <-> 2 H+ + 4-Phospho-D-erythronate + NADH in the cytosol. Erythrose 4-phosphate dehydrogenase (EC 1.2.1.72), no gene assigned.
- 4-Phospho-D-erythronate + NAD+ <-> 2-Oxo-3-hydroxy-4-phosphobutanoate + H+ + NADH in the cytosol. Erythronate 4-phosphate (4per) dehydrogenase (EC 1.1.1.290), no gene assigned.
- glu-L + 2-Oxo-3-hydroxy-4-phosphobutanoate <-> 2-Oxoglutarate + O-Phospho-4-hydroxy-L-threonine in the cytosol. O-Phospho-4-hydroxy-L-threonine:2-oxoglutarate aminotransferase (EC 2.6.1.52), no gene assigned.
- 2-Oxoglutarate + H+ + Thiamine diphosphate -> CO2 + Succinate semialdehyde-thiamin diphosphate anion in the cytosol. 2-oxoglutarate decarboxylase (EC 4.1.1.71), no gene assigned.
- ATP C10H12N5O13P3 + cys-L + glu-L -> ADP C10H12N5O10P2 + H+ + Gamma-L-Glutamyl-L-cysteine + Phosphate in the cytosol. Gamma-glutamylcysteine synthetase (EC 6.3.2.2), no gene assigned.
- ATP C10H12N5O13P3 + Gamma-L-Glutamyl-L-cysteine + Glycine -> Reduced glutathione + ADP C10H12N5O10P2 + H+ + Phosphate in the cytosol. Glutathione synthetase (EC 6.3.2.3), no gene assigned.
- Oxidized glutathione + H+ + NADPH <-> 2 Reduced glutathione + NADP+ in the cytosol. Glutathione oxidoreductase (EC 1.8.1.7), no gene assigned.
- L-Glutamyl-tRNA(Glu) + H+ + NADPH -> L-Glutamate 1-semialdehyde + NADP+ + TRNA (Glu) in the cytosol. Glutamyl-tRNA reductase (EC 1.2.1.70), no gene assigned.
- GTP C10H12N5O14P3 + H2O -> 2-Amino-4-hydroxy-6-(erythro-1,2,3-trihydroxypropyl)dihydropteridine triphosphate + Formate in the cytosol. GTP cyclohydrolase I (EC 3.5.4.16), no gene assigned.
- GTP C10H12N5O14P3 + 3 H2O -> 2,5-Diamino-6-(ribosylamino)-4-(3H)-pyrimidinone 5'-phosphate + 2 H+ + Diphosphate + Formate in the cytosol. GTP cyclohydrolase II (25drapp) (EC 3.5.4.25), no gene assigned.
- 2,5-Diamino-6-(ribosylamino)-4-(3H)-pyrimidinone 5'-phosphate + H2O + H+ -> 5-Amino-6-(5'-phosphoribosylamino)uracil + Ammonium in the cytosol. Diaminohydroxyphosphoribosylaminopryrimidine deaminase (25drapp) (EC 3.5.4.26), no gene assigned.
- Farnesyl diphosphate + H2O + Protoheme C34H30FeN4O4 -> Diphosphate + Heme O C49H56FeN4O5 in the cytosol. Heme O synthase (EC 2.5.1.-), no gene assigned.
- 4-Methyl-5-(2-hydroxyethyl)-thiazole + ATP C10H12N5O13P3 -> ADP C10H12N5O10P2 + H+ + 4-Methyl-5-(2-phosphoethyl)-thiazole in the cytosol. Hydroxyethylthiazole kinase (EC 2.7.1.50), no gene assigned.
- 4-Amino-5-hydroxymethyl-2-methylpyrimidine + ATP C10H12N5O13P3 -> ADP C10H12N5O10P2 + H+ + 4-Amino-2-methyl-5-phosphomethylpyrimidine in the cytosol. Hydroxymethylpyrimidine kinase (ATP) (EC 2.7.1.49), no gene assigned.
- H2O + Isochorismate -> Pyruvate + 2,3-Dihydro-2,3-dihydroxybenzoate in the cytosol. Isochorismatase (EC 3.3.2.1), no gene assigned.
- 2,3-Dihydro-2,3-dihydroxybenzoate + NAD+ <-> H+ + 2,3-Dihydroxybenzoate + NADH in the cytosol. 2,3-dihydro-2,3-dihydroxybenzoate dehydrogenase (EC 1.3.1.28), no gene assigned.
- 2,3-Dihydroxybenzoate + ATP C10H12N5O13P3 <-> Diphosphate + (2,3-Dihydroxybenzoyl)adenylate in the cytosol. 2,3-dihydroxybenzoate adenylate synthase (EC 2.7.7.58), no gene assigned.
- 1-hydroxy-2-methyl-2-(E)-butenyl 4-diphosphate + H+ + NADH -> H2O + Isopentenyl diphosphate + NAD+ in the cytosol. 1-hydroxy-2-methyl-2-(E)-butenyl 4-diphosphate reductase (ipdp) (EC 1.17.1.2), no gene assigned.
- Farnesyl diphosphate + 5 Isopentenyl diphosphate -> All-trans-Octaprenyl diphosphate + 5 Diphosphate in the cytosol. Octaprenyl pyrophosphate synthase (EC 2.5.1.90), no gene assigned.
- 3-Methyl-2-oxobutanoate + H2O + 5,10-Methylenetetrahydrofolate -> 5,6,7,8-Tetrahydrofolate + 2-Dehydropantoate in the cytosol. 3-methyl-2-oxobutanoate hydroxymethyltransferase (EC 2.1.2.11), no gene assigned.
- H2O + NAD+ -> 2 H+ + AMP C10H12N5O7P + NMN C11H14N2O8P in the extraorganism. NAD diphosphatase (extracellular) (EC 3.6.1.22, 3.6.1.9), no gene assigned.
- ATP C10H12N5O13P3 + Deamino-NAD+ + Ammonium -> H+ + Diphosphate + NAD+ + AMP C10H12N5O7P in the cytosol. NAD synthase (nh3) (EC 6.3.1.5, 6.3.5.1), no gene assigned.
- ATP C10H12N5O13P3 + H+ + NMN C11H14N2O8P -> Diphosphate + NAD+ in the cytosol. Nicotinamide-nucleotide adenylyltransferase (EC 2.7.7.1, 2.7.7.18), no gene assigned.
- H2O + NMN C11H14N2O8P -> H+ + Alpha-D-Ribose 5-phosphate + Nicotinamide in the cytosol. NMN nucleosidase (EC 3.2.2.14), no gene assigned.
- H2O + Nicotinamide -> Nicotinate + Ammonium in the cytosol. Nicotinamidase (EC 3.5.1.19), no gene assigned.
- ATP C10H12N5O13P3 + H2O + Nicotinate + 5-Phospho-alpha-D-ribose 1-diphosphate -> ADP C10H12N5O10P2 + Diphosphate + Phosphate + Nicotinate D-ribonucleotide in the cytosol. Nicotinic acid mononucleotide pyrophosphorylase (EC 6.3.4.21), no gene assigned.
- 5,6-Dimethylbenzimidazole + Nicotinate D-ribonucleotide -> H+ + Nicotinate + N1-(5-Phospho-alpha-D-ribosyl)-5,6-dimethylbenzimidazole in the cytosol. Nicotinate-nucleotide dimethylbenzimidazole phosphoribosyltransferase (EC 2.4.2.21), no gene assigned.
- N1-(5-Phospho-alpha-D-ribosyl)-5,6-dimethylbenzimidazole + H2O -> N1-(alpha-D-ribosyl)-5,6-dimethylbenzimidazole + Phosphate in the cytosol. Alpha-ribazole 5-phosphate phosphatase (EC 3.1.3.73), no gene assigned.
- 2-Octaprenyl-6-hydroxyphenol + S-Adenosyl-L-methionine -> H+ + 2-Octaprenyl-6-methoxyphenol + S-Adenosyl-L-homocysteine in the cytosol. 2-octaprenyl-6-hydroxyphenol methylase (EC 2.1.1.222), no gene assigned.
- 2-Octaprenyl-6-methoxyphenol + 0.5 O2 -> 2-Octaprenyl-6-methoxy-1,4-benzoquinol in the cytosol. 2-octaprenyl-6-methoxyphenol hydroxylase, no gene assigned.
- 2-Octaprenyl-6-methoxy-1,4-benzoquinol + S-Adenosyl-L-methionine -> H+ + 2-Octaprenyl-3-methyl-6-methoxy- 1,4-benzoquinol + S-Adenosyl-L-homocysteine in the cytosol. 2-Octaprenyl-6-methoxy-benzoquinol methylase (EC 2.1.1.201), no gene assigned.
- 2-Octaprenyl-3-methyl-6-methoxy- 1,4-benzoquinol + 0.5 O2 -> 2-Octaprenyl-3-methyl-5-hydroxy-6-methoxy-1,4-benzoquinol in the cytosol. 2-Octaprenyl-3-methyl-6-methoxy-1,4-benzoquinol hydroxylase, no gene assigned.
- 2-Octaprenyl-3-methyl-5-hydroxy-6-methoxy-1,4-benzoquinol + S-Adenosyl-L-methionine -> H+ + Ubiquinol-8 + S-Adenosyl-L-homocysteine in the cytosol. 3-Dimethylubiquinonol 3-methyltransferase (EC 2.1.1.64), no gene assigned.
- ATP C10H12N5O13P3 + (R)-Pantothenate -> ADP C10H12N5O10P2 + H+ + D-4'-Phosphopantothenate in the cytosol. Pantothenate kinase (EC 2.7.1.33), no gene assigned.
- D-4'-Phosphopantothenate + CTP C9H12N3O14P3 + cys-L -> H+ + N-((R)-4-Phosphopantothenoyl)-L-cysteine + Diphosphate + CMP C9H12N3O8P in the cytosol. Phosphopantothenate-cysteine ligase (EC 6.3.2.5), no gene assigned.
- N-((R)-4-Phosphopantothenoyl)-L-cysteine + H+ -> CO2 + Pantetheine 4'-phosphate in the cytosol. Phosphopantothenoylcysteine decarboxylase (EC 4.1.1.36), no gene assigned.
- 2 5-Amino-4-oxopentanoate -> H+ + 2 H2O + Porphobilinogen in the cytosol. Porphobilinogen synthase (EC 4.2.1.24), no gene assigned.
- H2O + 4 Porphobilinogen -> Hydroxymethylbilane + 4 Ammonium in the cytosol. Hydroxymethylbilane synthase (EC 2.5.1.61, 4.3.1.8), no gene assigned.
- ATP C10H12N5O13P3 + Riboflavin C17H20N4O6 -> ADP C10H12N5O10P2 + H+ + FMN C17H19N4O9P in the cytosol. Riboflavin kinase (EC 2.7.1.26), no gene assigned.
- 2-Succinyl-6-hydroxy-2,4-cyclohexadiene-1-carboxylate -> O-Succinylbenzoate + H2O in the cytosol. O-succinylbenzoate-CoA synthase (EC 4.2.1.113), no gene assigned.
- 2 S-Adenosyl-L-methionine + Uroporphyrinogen III -> H+ + Dihydrosirohydrochlorin + 2 S-Adenosyl-L-homocysteine in the cytosol. Uroporphyrinogen methyltransferase (EC 2.1.1.107), no gene assigned.
- Dihydrosirohydrochlorin + NAD+ -> H+ + Sirohydrochlorin + NADH in the cytosol. Sirohydrochlorin dehydrogenase (NAD) (EC 1.3.1.76), no gene assigned.
- 4 H+ + Uroporphyrinogen III -> Coproporphyrinogen III + 4 CO2 in the cytosol. Uroporphyrinogen decarboxylase (uroporphyrinogen III) (EC 4.1.1.37), no gene assigned.
- Coproporphyrinogen III + 2 H+ + O2 -> 2 CO2 + 2 H2O + Protoporphyrinogen IX in the cytosol. Coproporphyrinogen oxidase (O2 required) (EC 1.3.3.3), no gene assigned.
- 1.5 O2 + Protoporphyrinogen IX -> 3 H2O + Protoporphyrin in the cytosol. Protoporphyrinogen oxidase (aerobic) (EC 1.3.3.4), no gene assigned.